Peptidoglycan Biosynthesis|UDP-N-acetylmuramate from Fructose-6-phosphate Biosynthesis|Peptidoglycan Biosynthesis 2 in an organism or community that the file does not name
Subsystem of TBhypometabat3815Balanced (celawson87/reverseEcology), a genome-scale metabolic model of an organism or community that the file does not name. It holds 3 reactions and 3 genes.

- N-Acetyl-D-glucosamine1-phosphate + UTP <=> PPi + UDP-N-acetylglucosamine in the cytoplasm. UTP:N-acetyl-alpha-D-glucosamine-1-phosphate uridylyltransferase (EC 2.7.7.23), encoded by kb|g.234910.CDS.761 and kb|g.234910.CDS.761.
- Phosphoenolpyruvate + UDP-N-acetylglucosamine <=> H+ + Phosphate + UDP-N-acetylglucosamine enolpyruvate in the cytoplasm. Phosphoenolpyruvate:UDP-N-acetyl-D-glucosamine (EC 2.5.1.7), encoded by kb|g.234910.CDS.1299.
- NADP + UDP-MurNAc <=> H+ + NADPH + UDP-N-acetylglucosamine enolpyruvate in the cytoplasm. UDP-N-acetylmuramate:NADP+ oxidoreductase (EC 1.1.1.158), encoded by kb|g.234910.CDS.2043.

Genes: kb|g.234910.CDS.1299, kb|g.234910.CDS.761, kb|g.234910.CDS.2043